Cardiolipin Biosynthesis CL(i-12:0/i-15:0/i-22:0/i-16:0) (SMP0052329, PW053237)

Organism: Homo sapiens
Category: Disease

Summary
Cardiolipin (CL) is an important component of the inner mitochondrial membrane where it constitutes about 20% of the total lipid composition. It is essential for the optimal function of numerous enzymes that are involved in mitochondrial energy metabolism. (Wikipedia) Cardiolipin biosynthesis occurs mainly in the mitochondria, but there also exists an alternative synthesis route for CDP-diacylglycerol that takes place in the endoplasmic reticulum. This second route may supplement this pathway. All membrane-localized enzymes are coloured dark green in the image. First, dihydroxyacetone phosphate (or glycerone phosphate) from glycolysis is used by the cytosolic enzyme glycerol-3-phosphate dehydrogenase [NAD(+)] to synthesize sn-glycerol 3-phosphate. Second, the mitochondrial outer membrane enzyme glycerol-3-phosphate acyltransferase esterifies an acyl-group to the sn-1 position of sn-glycerol 3-phosphate to form 1-acyl-sn-glycerol 3-phosphate (lysophosphatidic acid or LPA). Third, the enzyme 1-acyl-sn-glycerol-3-phosphate acyltransferase converts LPA into phosphatidic acid (PA or 1,2-diacyl-sn-glycerol 3-phosphate) by esterifying an acyl-group to the sn-2 position of the glycerol backbone. PA is then transferred to the inner mitochondrial membrane to continue cardiolipin synthesis. Fourth, magnesium-dependent phosphatidate cytidylyltransferase catalyzes the conversion of PA into CDP-diacylglycerol. Fifth, CDP-diacylglycerol--glycerol-3-phosphate 3-phosphatidyltransferase synthesizes phosphatidylglycerophosphate (PGP). Sixth, phosphatidylglycerophosphatase and protein-tyrosine phosphatase dephosphorylates PGP to form phosphatidylglycerol (PG). Last, cardiolipin synthase catalyzes the synthesis of cardiolipin by transferring a phosphatidyl group from a second CDP-diacylglycerol to PG. It requires a divalent metal cation cofactor. Newly synthesized cardiolipins undergo remodeling, a process carried out by the enzyme tafazzin. A mutated tafazzin gene disrupts this post-synthetic remodeling and causes Barth syndrome (BTHS), an X-linked human disease (PMID: 16973164). BTHS patients seem to lack acyl specificity and consequently, many potential cardiolipin species can exist (PMID: 16226238).

Steps
1. NADH + Dihydroxyacetone phosphate + Hydrogen Ion => NAD + Glycerol 3-phosphate; catalysed by Glycerol-3-phosphate dehydrogenase [NAD(+)], cytoplasmic (GPD1)
2. Isododecanoyl-CoA + Glycerol 3-phosphate => Coenzyme A + LPA(i-12:0/0:0); catalysed by Glycerol-3-phosphate acyltransferase 1, mitochondrial (GPAM)
3. LPA(i-12:0/0:0) + Isopentadecanoyl-CoA => Coenzyme A + PA(i-12:0/i-15:0); catalysed by 1-acyl-sn-glycerol-3-phosphate acyltransferase epsilon (AGPAT5)
4. Cytidine triphosphate + PA(i-12:0/i-15:0) => Pyrophosphate + CDP-DG(i-12:0/i-15:0); catalysed by Phosphatidate cytidylyltransferase 2 (CDS2); EC 2.7.7.41
5. Glycerol 3-phosphate + CDP-DG(i-12:0/i-15:0) => PGP(i-12:0/i-15:0) + Cytidine monophosphate; catalysed by CDP-diacylglycerol--glycerol-3-phosphate 3-phosphatidyltransferase, mitochondrial (PGS1); EC 2.7.8.5
6. PGP(i-12:0/i-15:0) + Water => PG(i-12:0/i-15:0) + Phosphate; catalysed by Phosphatidylglycerophosphatase and protein-tyrosine phosphatase 1 (PTPMT1)
7. CDP-DG(i-22:0/i-16:0) + PG(i-12:0/i-15:0) => Cytidine monophosphate + CL(i-12:0/i-15:0/i-22:0/i-16:0); catalysed by Cardiolipin synthase (CRLS1)

Linked pathways
Glycolysis via Dihydroxyacetone phosphate

Proteins
Phosphatidate cytidylyltransferase 2 (CDS2, O95674); Cardiolipin synthase (CRLS1, Q9UJA2); CDP-diacylglycerol--glycerol-3-phosphate 3-phosphatidyltransferase, mitochondrial (PGS1, Q32NB8); Glycerol-3-phosphate acyltransferase 1, mitochondrial (GPAM, Q9HCL2); Glycerol-3-phosphate dehydrogenase [NAD(+)], cytoplasmic (GPD1, P21695); Phosphatidylglycerophosphatase and protein-tyrosine phosphatase 1 (PTPMT1, Q8WUK0); 1-acyl-sn-glycerol-3-phosphate acyltransferase epsilon (AGPAT5, Q9NUQ2)

Metabolites
CDP-DG(i-12:0/i-15:0); CDP-DG(i-22:0/i-16:0); CL(i-12:0/i-15:0/i-22:0/i-16:0); Coenzyme A; Cytidine monophosphate; Cytidine triphosphate; Dihydroxyacetone phosphate; Glycerol 3-phosphate; Hydrogen Ion; Isododecanoyl-CoA; Isopentadecanoyl-CoA; LPA(i-12:0/0:0); NAD; NADH; PA(i-12:0/i-15:0); PG(i-12:0/i-15:0); PGP(i-12:0/i-15:0); Phosphate; Pyrophosphate; Water

References
PMID 16678169, PMID 21173190, PMID 22409430, PMID 18238778, PMID 16460752, PMID 24549054, PMID 7772607, PMID 14702039, PMID 17974005